One subsystem of AGORA2 Staphylococcus aureus subsp aureus CIG1605, a genome-scale metabolic model of Staphylococcus aureus subsp aureus CIG1605, version 2.01: 3 reactions and 4 genes.

1. prephenate dehydrogenase, EC 1.3.1.12
   NAD+ + Prephenate => 3-(4-hydroxyphenyl)pyruvate + CO2 + NADH  (cytosol)
   Genes: 931438.3.2085_15.peg

2. Tyrosine Transaminase, EC 2.6.1.1, 2.6.1.5, 2.6.1.57, 2.6.1.9
   2-Oxoglutarate + L-tyrosine <=> 3-(4-hydroxyphenyl)pyruvate + L-glutamate  (cytosol)
   Genes: 931438.3.1300_17.peg or 931438.3.1689_21.peg

3. PrephenateNADP+ oxidoreductase(decarboxylating), EC 1.3.1.13
   NADP+ + Prephenate => 3-(4-hydroxyphenyl)pyruvate + CO2 + NADPH  (cytosol)
   Genes: DH35_RS14585

Genes: 931438.3.2085_15.peg, DH35_RS14585, 931438.3.1300_17.peg, 931438.3.1689_21.peg

Subsystem: Tyrosine metabolism